ceramide and sphingolipid recycling and degradation (yeast) in an organism or community that the file does not name
Subsystem of filtered-Reactions.tbl (DriesClose/Validation-PaRMMoSaHN), a genome-scale metabolic model of an organism or community that the file does not name. It holds 23 reactions and 3 genes.

- H2O + NADP + 2,5-Dioxopentanoate <-> 2 H+ + 2-Oxoglutarate + NADPH in the cytosol. 2,5-dioxopentanoate:NADP+ 5-oxidoreductase (EC 1.2.1.26), encoded by EGBHEG_04120 or EGBHEG_26430 or EGBHEG_26450.
- H2O + NAD + Acetaldehyde -> 2 H+ + NADH + Acetate in the cytosol. Acetaldehyde:NAD+ oxidoreductase (EC 1.2.1.5), encoded by EGBHEG_04120 or EGBHEG_26430 or EGBHEG_26450.
- 2 H+ + NADH + beta-Alanine <-> H2O + NAD + 3-Aminopropanal in the cytosol. 3-aminopropanal:NAD+ oxidoreductase (EC 1.2.1.19, 1.5.1.35), encoded by EGBHEG_04120 or EGBHEG_26430 or EGBHEG_26450.
- H2O + NAD + D-Glyceraldehyde -> 2 H+ + NADH + Glycerate in the cytosol. D-Glyceraldehyde:NAD+ oxidoreductase (EC 1.2.1.3, 1.1.1.70), encoded by EGBHEG_04120 or EGBHEG_26430 or EGBHEG_26450.
- H2O + NADP + 4-Aminobutanal -> 2 H+ + NADPH + GABA in the cytosol. 4-Aminobutyraldehyde:NAD+ oxidoreductase (EC 1.2.1.3, 1.1.1.70), encoded by EGBHEG_04120 or EGBHEG_26430 or EGBHEG_26450.
- H2O + NAD + 4-Aminobutanal -> 2 H+ + NADH + GABA in the cytosol. 4-aminobutanal:NAD+ 1-oxidoreductase (EC 1.2.1.19, 1.5.1.35), encoded by EGBHEG_04120 or EGBHEG_26430 or EGBHEG_26450.
- H2O + NAD + Indoleacetaldehyde <-> 2 H+ + NADH + Indoleacetate in the cytosol. Indole-3-acetaldehyde:NAD+ oxidoreductase (EC 1.2.1.3, 1.1.1.70), encoded by EGBHEG_04120 or EGBHEG_26430 or EGBHEG_26450.
- H2O + NAD + 2-Propyn-1-al <-> 2 H+ + NADH + Propynoate in the cytosol. 2-Propyn-1-al:NAD+ oxidoreductase (EC 1.2.1.3, 1.1.1.70), encoded by EGBHEG_04120 or EGBHEG_26430 or EGBHEG_26450.
- 2 H2O + NAD + Glucurone -> 3 H+ + NADH + D-Glucarate in the cytosol. D-Glucuronolactone:NAD+ oxidoreductase (EC 1.2.1.3, 1.1.1.70), encoded by EGBHEG_04120 or EGBHEG_26430 or EGBHEG_26450.
- H2O + NAD + 4-Trimethylammoniobutanal <-> 2 H+ + NADH + gamma-butyrobetaine in the cytosol. 4-Trimethylammoniobutanal:NAD+ 1-oxidoreductase (EC 1.2.1.47), encoded by EGBHEG_04120 or EGBHEG_26430 or EGBHEG_26450.
- H2O + NAD + Protocatechuatealdehyde <-> 2 H+ + NADH + Homoprotocatechuate in the cytosol. 3,4-Dihydroxyphenylacetaldehyde:NAD+ oxidoreductase (EC 1.2.1.29), encoded by EGBHEG_04120 or EGBHEG_26430 or EGBHEG_26450.
- H2O + NAD + 3-Oxo-2-methylpropanoate <-> 2 H+ + NADH + Methylmalonate in the cytosol. (S)-Methylmalonate semialdehyde:NAD+ oxidoreductase (EC 1.2.1.3, 1.1.1.70), encoded by EGBHEG_04120 or EGBHEG_26430 or EGBHEG_26450.
- H2O + NAD + Imidazole acetaldehyde <-> 2 H+ + NADH + 4-Imidazoleacetate in the cytosol. Imidazole acetaldehyde:NAD+ oxidoreductase (EC 1.2.1.3, 1.1.1.70), encoded by EGBHEG_04120 or EGBHEG_26430 or EGBHEG_26450.
- H2O + NAD + 3alpha,7alpha-Dihydroxy-5beta-cholestan-26-al <-> 2 H+ + NADH + 3alpha,7alpha-Dihydroxy-5beta-cholestanate in the cytosol. 3alpha,7alpha-Dihydroxy-5beta-cholestan-26-al:NAD+ oxidoreductase (EC 1.2.1.3, 1.1.1.70), encoded by EGBHEG_04120 or EGBHEG_26430 or EGBHEG_26450.
- H2O + NAD + 3,4-Dihydroxymandelaldehyde <-> 2 H+ + NADH + Dihydroxymandelic acid in the cytosol. 3,4-Dihydroxymandelaldehyde:NAD+ oxidoreductase (EC 1.2.1.5), encoded by EGBHEG_04120 or EGBHEG_26430 or EGBHEG_26450.
- H2O + NAD + 3-Methoxy-4-hydroxyphenylglycolaldehyde <-> 2 H+ + NADH + Vanillylmandelic acid in the cytosol. 3-Methoxy-4-hydroxyphenylglycolaldehyde:NAD+ oxidoreductase (EC 1.2.1.5), encoded by EGBHEG_04120 or EGBHEG_26430 or EGBHEG_26450.
- H2O + NAD + 5-Hydroxyindoleacetaldehyde <-> 2 H+ + NADH + 5-Hydroxyindoleacetate in the cytosol. 5-Hydroxyindoleacetaldehyde:NAD+ oxidoreductase (EC 1.2.1.3, 1.1.1.70), encoded by EGBHEG_04120 or EGBHEG_26430 or EGBHEG_26450.
- H2O + NAD + N4-Acetylaminobutanal <-> 2 H+ + NADH + 4-Acetamidobutanoate in the cytosol. N4-Acetylaminobutanal:NAD+ oxidoreductase (EC 1.2.1.3, 1.1.1.70), encoded by EGBHEG_04120 or EGBHEG_26430 or EGBHEG_26450.
- H2O + NAD + 2-Chloroethanal <-> 2 H+ + NADH + Chloroacetic acid in the cytosol. Chloroacetaldehyde:NAD+ oxidoreductase (EC 1.2.1.3, 1.1.1.70), encoded by EGBHEG_04120 or EGBHEG_26430 or EGBHEG_26450.
- H2O + NAD + Perillaldehyde <-> 2 H+ + NADH + Perillic acid in the cytosol. Aldehyde:NAD+ oxidoreductase (EC 1.2.1.3, 1.1.1.70), encoded by EGBHEG_04120 or EGBHEG_26430 or EGBHEG_26450.
- H2O + NAD + octanal <-> 2 H+ + NADH + octanoate in the cytosol. 1-octanal dehydrogenase (NAD+) (EC 1.2.1.3, 1.1.1.70), encoded by EGBHEG_04120 or EGBHEG_26430 or EGBHEG_26450.
- H2O + NAD + 1-Octanal <-> 2 H+ + NADH + octanoate in the cytosol. fatty aldehyde dehydrogenase (EC 1.2.1.3, 1.1.1.70), encoded by EGBHEG_04120 or EGBHEG_26430 or EGBHEG_26450.
- H2O + NAD + 3-Butyn-1-al <-> 2 H+ + NADH + 3-Butynoate in the cytosol. 3-Butyn-1-al:NAD+ oxidoreductase (EC 1.2.1.3, 1.1.1.70), encoded by EGBHEG_04120 or EGBHEG_26430 or EGBHEG_26450.